One subsystem of SRR9274745.asm1 (Gibbons-Lab/2021_microbiome_course_data), a genome-scale metabolic model of an organism or community that the file does not name: 3 reactions and 3 genes.
The model file names no subsystems; reactions are grouped by the subsystem or pathway that their identifiers have in BiGG, VMH, KEGG or MetaCyc, so a group may be only a fragment of its pathway.

1. Acetolactate synthase (step 2)
   2-(alpha-Hydroxyethyl)thiamine diphosphate + Pyruvate => (S)-2-Acetolactate + Thiamine diphosphate  (cytosol)
   Genes: k141_58_131 or k141_58_132

2. Ketol-acid reductoisomerase
   (S)-2-Aceto-2-hydroxybutanoate => (R)-3-Hydroxy-3-methyl-2-oxopentanoate  (cytosol)
   Genes: k141_49_10

3. Ketol-acid reductoisomerase, (R)-2,3-Dihydroxy-3-methylpentanoate forming
   (R)-3-Hydroxy-3-methyl-2-oxopentanoate + H+ + Nicotinamide adenine dinucleotide phosphate - reduced => (R)-2,3-Dihydroxy-3-methylpentanoate + Nicotinamide adenine dinucleotide phosphate  (cytosol)
   Genes: k141_49_10

Genes: k141_58_131, k141_58_132, k141_49_10

Subsystem: Amino acid metabolism: Valine, Leucine and Isoleucine biosynthesis